# Metabolic pathways - Kosakonia oryzae (part 10 of 10)
KEGG pathway kor01100
Organism: Kosakonia oryzae (Prokaryotes > Bacteria > Enterobacteria > Kosakonia)
The steps and any description are KEGG's general ones. This genome's genes are matched to them by orthology.

## Further reactions
  Nicotinamide D-ribonucleotide <=> NAD+. ATP + Nicotinamide D-ribonucleotide <=> Diphosphate + NAD+ (R00137, EC 2.7.7.1, 2.7.7.18). Catalysed by nicotinate-nucleotide adenylyltransferase: nadD; HTH-type transcriptional regulator, transcriptional repressor of NAD biosynthesis genes: nadR.
  Nicotinamide D-ribonucleotide <=> Nicotinate D-ribonucleotide. Nicotinamide D-ribonucleotide + H2O <=> Nicotinate D-ribonucleotide + Ammonia (R02322, EC 3.5.1.42). Catalysed by nicotinamide-nucleotide amidase: pncC (AWR26_05540).
  Nicotinamide-beta-riboside <=> Nicotinamide D-ribonucleotide. ATP + Nicotinamide-beta-riboside <=> ADP + Nicotinamide D-ribonucleotide (R02324, EC 2.7.1.22). Catalysed by HTH-type transcriptional regulator, transcriptional repressor of NAD biosynthesis genes: nadR.
  L-Rhamnose <=> L-Rhamnulose (R02437, EC 5.3.1.14). Catalysed by L-rhamnose isomerase: rhaA (AWR26_25870).
  L-Rhamnulose <=> L-Rhamnulose 1-phosphate. ATP + L-Rhamnulose <=> ADP + L-Rhamnulose 1-phosphate (R03014, EC 2.7.1.5). Catalysed by rhamnulokinase: rhaB.
  L-Rhamnulose 1-phosphate <=> Glycerone phosphate. L-Rhamnulose 1-phosphate <=> Glycerone phosphate + (S)-Lactaldehyde (R02263, EC 4.1.2.19). Catalysed by rhamnulose-1-phosphate aldolase: rhaD.
  Deoxycytidine <=> Deoxyuridine. Deoxycytidine + H2O <=> Deoxyuridine + Ammonia (R02485, EC 3.5.4.5). Catalysed by cytidine deaminase: cdd.
  Deoxyuridine <=> dUMP. ATP + Deoxyuridine <=> ADP + dUMP (R02099, EC 2.7.1.21). Catalysed by thymidine kinase: tdk.
  Deoxyuridine <=> dUMP. dUMP + H2O <=> Deoxyuridine + Orthophosphate (R02102, EC 3.1.3.5, 3.1.3.89, 3.1.3.-). Catalysed by 5'-nucleotidase: AWR26_17745; 5'/3'-nucleotidase: surE; 5'-deoxynucleotidase: yfbR; pyrimidine 5'-nucleotidase: yjjG; 5'-nucleotidase / UDP-sugar diphosphatase: AWR26_18960.
  Deoxyuridine <=> Uracil. Deoxyuridine + Orthophosphate <=> Uracil + 2-Deoxy-D-ribose 1-phosphate (R02484, EC 2.4.2.3, 2.4.2.4, 2.4.2.1). Catalysed by uridine phosphorylase: udp; thymidine phosphorylase: deoA; purine-nucleoside phosphorylase: deoD.
  (R)-Lactaldehyde <=> Methylglyoxal. (R)-Lactaldehyde + NAD+ <=> Methylglyoxal + NADH + H+ (R02527, EC 1.1.1.79). Catalysed by glyoxylate/hydroxypyruvate reductase: ghrA.
  (R)-S-Lactoylglutathione <=> Methylglyoxal. (R)-S-Lactoylglutathione <=> Glutathione + Methylglyoxal (R02530, EC 4.4.1.5). Catalysed by lactoylglutathione lyase: AWR26_07505, gloA (AWR26_14125), AWR26_23425.
  Mannitol <=> D-Mannitol 1-phosphate. Protein N(pi)-phospho-L-histidine + Mannitol <=> Protein histidine + D-Mannitol 1-phosphate (R02704, EC 2.7.1.197). Catalysed by mannitol PTS system EIICBA or EIICB component: AWR26_00675.
  beta-D-Fructose 6-phosphate <=> alpha-D-Glucose 6-phosphate. alpha-D-Glucose 6-phosphate <=> beta-D-Fructose 6-phosphate (R02740, EC 5.3.1.9). Catalysed by glucose-6-phosphate isomerase: pgi.
  2-Deoxy-D-ribose 1-phosphate <=> 2-Deoxy-D-ribose 5-phosphate (R02749, EC 5.4.2.7). Catalysed by phosphopentomutase: deoB.
  2-Deoxy-D-ribose 5-phosphate <=> D-Glyceraldehyde 3-phosphate. 2-Deoxy-D-ribose 5-phosphate <=> D-Glyceraldehyde 3-phosphate + Acetaldehyde (R01066, EC 4.1.2.4). Catalysed by deoxyribose-phosphate aldolase: deoC (AWR26_21480).
  2-Deoxy-D-ribose 5-phosphate <=> Deoxyribose. 2-Deoxy-D-ribose 5-phosphate + ADP <=> Deoxyribose + ATP (R02750, EC 2.7.1.15). Catalysed by ribokinase: AWR26_20140, rbsK.
  3-Oxoacyl-[acyl-carrier protein] <=> (3R)-3-Hydroxyacyl-[acyl-carrier protein]. (3R)-3-Hydroxyacyl-[acyl-carrier protein] + NADP+ <=> 3-Oxoacyl-[acyl-carrier protein] + NADPH + H+ (R02767, EC 1.1.1.100). Catalysed by 3-oxoacyl-[acyl-carrier protein] reductase: fabG, AWR26_04125, AWR26_04840, AWR26_09375, AWR26_15950, AWR26_18260, AWR26_20030.
  (3R)-3-Hydroxyacyl-[acyl-carrier protein] <=> trans-2,3-Dehydroacyl-[acyl-carrier protein]. (3R)-3-Hydroxyacyl-[acyl-carrier protein] <=> trans-2,3-Dehydroacyl-[acyl-carrier protein] + H2O (R10208, EC 4.2.1.59). Catalysed by 3-hydroxyacyl-[acyl-carrier protein] dehydratase / trans-2-decenoyl-[acyl-carrier protein] isomerase: fabA; 3-hydroxyacyl-[acyl-carrier-protein] dehydratase: fabZ.
  UDP-N-acetylmuramoyl-L-alanine <=> UDP-N-acetylmuramoyl-L-alanyl-D-glutamate. ATP + UDP-N-acetylmuramoyl-L-alanine + D-Glutamate <=> ADP + Orthophosphate + UDP-N-acetylmuramoyl-L-alanyl-D-glutamate (R02783, EC 6.3.2.9). Catalysed by UDP-N-acetylmuramoylalanine--D-glutamate ligase: murD (AWR26_21035).
  UDP-N-acetylmuramoyl-L-alanyl-gamma-D-glutamyl-L-lysine <=> UDPMurNAc(oyl-L-Ala-D-gamma-Glu-L-Lys-D-Ala-D-Ala). ATP + UDP-N-acetylmuramoyl-L-alanyl-gamma-D-glutamyl-L-lysine + D-Alanyl-D-alanine <=> ADP + Orthophosphate + UDPMurNAc(oyl-L-Ala-D-gamma-Glu-L-Lys-D-Ala-D-Ala) (R04573, EC 6.3.2.10). Catalysed by UDP-N-acetylmuramoyl-tripeptide--D-alanyl-D-alanine ligase: murF.
  UDPMurNAc(oyl-L-Ala-D-gamma-Glu-L-Lys-D-Ala-D-Ala) <=> MurAc(oyl-L-Ala-D-gamma-Glu-L-Lys-D-Ala-D-Ala)-diphospho-undecaprenol. UDPMurNAc(oyl-L-Ala-D-gamma-Glu-L-Lys-D-Ala-D-Ala) + di-trans,poly-cis-Undecaprenyl phosphate <=> UMP + MurAc(oyl-L-Ala-D-gamma-Glu-L-Lys-D-Ala-D-Ala)-diphospho-undecaprenol (R05629, EC 2.7.8.13). Catalysed by phospho-N-acetylmuramoyl-pentapeptide-transferase: mraY.
  MurAc(oyl-L-Ala-D-gamma-Glu-L-Lys-D-Ala-D-Ala)-diphospho-undecaprenol <=> Undecaprenyl-diphospho-N-acetylmuramoyl-(N-acetylglucosamine)-L-alanyl-gamma-D-glutamyl-L-lysyl-D-alanyl-D-alanine. MurAc(oyl-L-Ala-D-gamma-Glu-L-Lys-D-Ala-D-Ala)-diphospho-undecaprenol + UDP-N-acetyl-alpha-D-glucosamine <=> Undecaprenyl-diphospho-N-acetylmuramoyl-(N-acetylglucosamine)-L-alanyl-gamma-D-glutamyl-L-lysyl-D-alanyl-D-alanine + UDP (R05662, EC 2.4.1.227). Catalysed by UDP-N-acetylglucosamine--N-acetylmuramyl-(pentapeptide) pyrophosphoryl-undecaprenol N-acetylglucosamine transferase: murG.
  XTP <=> Xanthosine 5'-phosphate. XTP + H2O <=> Xanthosine 5'-phosphate + Diphosphate (R02720, EC 3.6.1.66). Catalysed by XTP/dITP diphosphohydrolase: AWR26_03920.
  Pantetheine <=> Pantetheine 4'-phosphate. ATP + Pantetheine <=> ADP + Pantetheine 4'-phosphate (R02971, EC 2.7.1.33). Catalysed by type I pantothenate kinase: coaA.
  3-Mercaptolactate <=> Mercaptopyruvate. 3-Mercaptolactate + NAD+ <=> Mercaptopyruvate + NADH + H+ (R03104, EC 1.1.1.27). Catalysed by L-lactate dehydrogenase: AWR26_13545.
  UDP-N-acetylmuramoyl-L-alanine <=> UDP-N-acetylmuramate. ATP + UDP-N-acetylmuramate + L-Alanine <=> ADP + Orthophosphate + UDP-N-acetylmuramoyl-L-alanine (R03193, EC 6.3.2.8). Catalysed by UDP-N-acetylmuramate--alanine ligase: murC (AWR26_21020).
  O-Acetyl-L-homoserine <=> L-Cystathionine. O-Acetyl-L-homoserine + L-Cysteine <=> L-Cystathionine + Acetate (R03217, EC 2.5.1.48). Catalysed by cystathionine gamma-synthase: metB.
  4-Trimethylammoniobutanal <=> 4-Trimethylammoniobutanoate. 4-Trimethylammoniobutanal + NAD+ + H2O <=> 4-Trimethylammoniobutanoate + NADH + H+ (R03283, EC 1.2.1.3). Catalysed by aldehyde dehydrogenase (NAD+): AWR26_13385.
  (R)-3-(4-Hydroxyphenyl)lactate <=> 3-(4-Hydroxyphenyl)pyruvate. (R)-3-(4-Hydroxyphenyl)lactate + NAD+ <=> 3-(4-Hydroxyphenyl)pyruvate + NADH + H+ (R03337, EC 1.1.1.237). Catalysed by hydroxycarboxylate dehydrogenase B: AWR26_07420.
  (R)-3-(4-Hydroxyphenyl)lactate <=> 3-(4-Hydroxyphenyl)pyruvate. (R)-3-(4-Hydroxyphenyl)lactate + NADP+ <=> 3-(4-Hydroxyphenyl)pyruvate + NADPH + H+ (R03339, EC 1.1.1.237). Catalysed by hydroxycarboxylate dehydrogenase B: AWR26_07420.
  2',3'-Cyclic AMP <=> 3'-AMP. 2',3'-Cyclic AMP + H2O <=> 3'-AMP (R03537, EC 3.1.4.16). Catalysed by 2',3'-cyclic-nucleotide 2'-phosphodiesterase / 3'-nucleotidase: AWR26_22695.
  3'-AMP <=> Adenosine. 3'-AMP + H2O <=> Adenosine + Orthophosphate (R01562, EC 3.1.3.6). Catalysed by 2',3'-cyclic-nucleotide 2'-phosphodiesterase / 3'-nucleotidase: AWR26_22695; 5'/3'-nucleotidase: surE.
  2',3'-Cyclic UMP <=> 3'-UMP. 2',3'-Cyclic UMP + H2O <=> 3'-UMP (R03538, EC 3.1.4.16). Catalysed by 2',3'-cyclic-nucleotide 2'-phosphodiesterase / 3'-nucleotidase: AWR26_22695.
  3'-UMP <=> Uridine. 3'-UMP + H2O <=> Uridine + Orthophosphate (R01877, EC 3.1.3.6). Catalysed by 2',3'-cyclic-nucleotide 2'-phosphodiesterase / 3'-nucleotidase: AWR26_22695; 5'/3'-nucleotidase: surE.
  Carbamate <=> Carbamoyl phosphate. ATP + Carbamate <=> ADP + Carbamoyl phosphate (R01395, EC 2.7.2.2, 6.3.5.5). Catalysed by carbamate kinase: arcC; carbamoyl-phosphate synthase large subunit: carB; carbamoyl-phosphate synthase small subunit: carA.
  D-Allose <=> D-Allose 6-phosphate. ATP + D-Allose <=> ADP + D-Allose 6-phosphate (R03576, EC 2.7.1.55). Catalysed by allose kinase: alsK (AWR26_23310).
  D-Allose 6-phosphate <=> D-Allulose 6-phosphate (R09030, EC 5.3.1.6). Catalysed by ribose 5-phosphate isomerase B: rpiB.
  D-Allulose 6-phosphate <=> D-Fructose 6-phosphate (R09031, EC 5.1.3.-). Catalysed by D-allulose-6-phosphate 3-epimerase: rpe (AWR26_23305).
  L-Selenocysteine <=> L-Alanine + Hydrogen selenide. L-Selenocysteine + Reduced acceptor <=> Hydrogen selenide + L-Alanine + Acceptor (R03599, EC 4.4.1.16). Catalysed by cysteine desulfurase / selenocysteine lyase: sufS (AWR26_14240).
  Hydrogen selenide <=> Selenophosphoric acid. ATP + Hydrogen selenide + H2O <=> AMP + Selenophosphoric acid + Orthophosphate (R03595, EC 2.7.9.3). Catalysed by selenide, water dikinase: selD (AWR26_14920).
  Selenophosphoric acid <=> L-Selenocysteinyl-tRNA(Sec). L-Seryl-tRNA(Sec) + Selenophosphoric acid <=> L-Selenocysteinyl-tRNA(Sec) + Orthophosphate (R08219, EC 2.9.1.1). Catalysed by L-seryl-tRNA(Ser) seleniumtransferase: selA (AWR26_00685), AWR26_22520.
  Linoleate <=> Phosphatidylcholine. Phosphatidylcholine + H2O <=> 1-Acyl-sn-glycero-3-phosphocholine + Linoleate (R07064, EC 3.1.1.4). Catalysed by phospholipase A1/A2: pldA.
  Glutaminyl-tRNA <=> L-Glutamine. ATP + L-Glutamine + tRNA(Gln) <=> AMP + Diphosphate + Glutaminyl-tRNA (R03652, EC 6.1.1.18). Catalysed by glutaminyl-tRNA synthetase: glnS (AWR26_17720).
  Phylloquinone <=> Phylloquinol. Phylloquinone + NADH + H+ <=> Phylloquinol + NAD+ (R03816, EC 1.6.5.2). Catalysed by NAD(P)H dehydrogenase (quinone): AWR26_05180, AWR26_21820; NAD(P)H dehydrogenase (quinone): wrbA, AWR26_21940; NAD(P)H dehydrogenase (quinone): AWR26_22705.
  2',3'-Cyclic CMP <=> 3'-CMP. 2',3'-Cyclic CMP + H2O <=> 3'-CMP (R03929, EC 3.1.4.16). Catalysed by 2',3'-cyclic-nucleotide 2'-phosphodiesterase / 3'-nucleotidase: AWR26_22695.
  3'-CMP <=> Cytidine. 3'-CMP + H2O <=> Cytidine + Orthophosphate (R02370, EC 3.1.3.6). Catalysed by 2',3'-cyclic-nucleotide 2'-phosphodiesterase / 3'-nucleotidase: AWR26_22695; 5'/3'-nucleotidase: surE.
  3-Hydroxyisovaleryl-CoA <=> 3-Methylcrotonyl-CoA. 3-Hydroxyisovaleryl-CoA <=> 3-Methylcrotonyl-CoA + H2O (R04137, EC 4.2.1.17). Catalysed by 3-hydroxyacyl-CoA dehydrogenase / enoyl-CoA hydratase / 3-hydroxybutyryl-CoA epimerase: fadJ; 3-hydroxyacyl-CoA dehydrogenase / enoyl-CoA hydratase / 3-hydroxybutyryl-CoA epimerase / enoyl-CoA isomerase: fadB.
  Globoside <=> alpha-D-Galactosyl-(1->4)-beta-D-galactosyl-(1->4)-beta-D-glucosyl-(1<->1)-ceramide. alpha-D-Galactosyl-(1->4)-beta-D-galactosyl-(1->4)-beta-D-glucosyl-(1<->1)-ceramide + N-Acetyl-D-galactosamine <=> Globoside + H2O (R04184, EC 3.2.1.52). Catalysed by hexosaminidase: AWR26_17710.
  (2S,3S)-3-Hydroxy-2-methylbutanoyl-CoA <=> 2-Methylacetoacetyl-CoA. (2S,3S)-3-Hydroxy-2-methylbutanoyl-CoA + NAD+ <=> 2-Methylacetoacetyl-CoA + NADH + H+ (R04203, EC 1.1.1.35). Catalysed by 3-hydroxyacyl-CoA dehydrogenase / enoyl-CoA hydratase / 3-hydroxybutyryl-CoA epimerase: fadJ; 3-hydroxyacyl-CoA dehydrogenase / enoyl-CoA hydratase / 3-hydroxybutyryl-CoA epimerase / enoyl-CoA isomerase: fadB.
  (2S,3S)-3-Hydroxy-2-methylbutanoyl-CoA <=> 2-Methylbut-2-enoyl-CoA. (2S,3S)-3-Hydroxy-2-methylbutanoyl-CoA <=> 2-Methylbut-2-enoyl-CoA + H2O (R04204, EC 4.2.1.17). Catalysed by 3-hydroxyacyl-CoA dehydrogenase / enoyl-CoA hydratase / 3-hydroxybutyryl-CoA epimerase: fadJ; 3-hydroxyacyl-CoA dehydrogenase / enoyl-CoA hydratase / 3-hydroxybutyryl-CoA epimerase / enoyl-CoA isomerase: fadB.
  N-Acetyl-D-galactosaminyl-(N-acetylneuraminyl)-D-galactosyl-D-glucosylceramide <=> GM3. N-Acetyl-D-galactosaminyl-(N-acetylneuraminyl)-D-galactosyl-D-glucosylceramide + H2O <=> GM3 + N-Acetyl-D-galactosamine (R04586, EC 3.2.1.52). Catalysed by hexosaminidase: AWR26_17710.
  5-Hydroxyindoleacetaldehyde <=> 5-Hydroxyindoleacetate. 5-Hydroxyindoleacetaldehyde + NAD+ + H2O <=> 5-Hydroxyindoleacetate + H+ + NADH (R04903, EC 1.2.1.3). Catalysed by aldehyde dehydrogenase (NAD+): AWR26_13385.
  Se-Methyl-L-selenocysteine <=> Methaneselenol. Se-Methyl-L-selenocysteine + H2O <=> Pyruvate + Ammonia + Methaneselenol (R09366, EC 4.4.1.1). Catalysed by cystathionine gamma-lyase: AWR26_04435.
  L-Selenocysteine <=> L-Selenocystathionine. O-Phosphorylhomoserine + L-Selenocysteine <=> L-Selenocystathionine + Orthophosphate (R04944, EC 2.5.1.48). Catalysed by cystathionine gamma-synthase: metB.
  L-Selenocystathionine <=> Selenohomocysteine. L-Selenocystathionine + H2O <=> Selenohomocysteine + Ammonia + Pyruvate (R04941, EC 4.4.1.13). Catalysed by cysteine-S-conjugate beta-lyase: metC; cysteine-S-conjugate beta-lyase: AWR26_13970.
  Selenohomocysteine <=> L-Selenomethionine. Selenohomocysteine + 5-Methyltetrahydropteroyltri-L-glutamate <=> L-Selenomethionine + Tetrahydropteroyltri-L-glutamate (R09365, EC 2.1.1.13, 2.1.1.14). Catalysed by 5-methyltetrahydrofolate--homocysteine methyltransferase: metH; 5-methyltetrahydropteroyltriglutamate--homocysteine methyltransferase: metE.
  L-Selenomethionine <=> Methaneselenol. L-Selenomethionine + H2O <=> Methaneselenol + Ammonia + 2-Oxobutanoate (R04770, EC 4.4.1.1). Catalysed by cystathionine gamma-lyase: AWR26_04435.
  L-Selenomethionine <=> Selenomethionyl-tRNA(Met). ATP + L-Selenomethionine + tRNA(Met) <=> AMP + Diphosphate + Selenomethionyl-tRNA(Met) (R04773, EC 6.1.1.10). Catalysed by methionyl-tRNA synthetase: metG (AWR26_08650).
  L-Selenocysteine <=> L-Selenocystathionine. O-Succinyl-L-homoserine + L-Selenocysteine <=> L-Selenocystathionine + Succinate (R04946, EC 2.5.1.48). Catalysed by cystathionine gamma-synthase: metB.
  GA2 <=> Lactosylceramide. GA2 + H2O <=> Lactosylceramide + N-Acetyl-D-galactosamine (R03492, EC 3.2.1.52). Catalysed by hexosaminidase: AWR26_17710.
  2',3'-Cyclic GMP <=> Guanosine 3'-phosphate. 2',3'-Cyclic GMP + H2O <=> Guanosine 3'-phosphate (R05135, EC 3.1.4.16). Catalysed by 2',3'-cyclic-nucleotide 2'-phosphodiesterase / 3'-nucleotidase: AWR26_22695.
  Guanosine 3'-phosphate <=> Guanosine. Guanosine 3'-phosphate + H2O <=> Guanosine + Orthophosphate (R02148, EC 3.1.3.6). Catalysed by 2',3'-cyclic-nucleotide 2'-phosphodiesterase / 3'-nucleotidase: AWR26_22695; 5'/3'-nucleotidase: surE.
  trans-3-Chloroacrylic acid <=> trans-3-Chloroallyl aldehyde. trans-3-Chloroallyl aldehyde + H2O <=> trans-3-Chloroacrylic acid + 2 H+ (R05237, EC 1.2.1.3). Catalysed by aldehyde dehydrogenase (NAD+): AWR26_13385.
  trans-3-Chloroallyl aldehyde <=> trans-3-Chloro-2-propene-1-ol. trans-3-Chloro-2-propene-1-ol + NAD+ <=> trans-3-Chloroallyl aldehyde + NADH + H+ (R05233, EC 1.1.1.1). Catalysed by S-(hydroxymethyl)glutathione dehydrogenase / alcohol dehydrogenase: AWR26_12230; acetaldehyde dehydrogenase / alcohol dehydrogenase: adhE; alcohol dehydrogenase, propanol-preferring: adhP; alcohol dehydrogenase: fucO.
  cis-3-Chloroacrylic acid <=> cis-3-Chloroallyl aldehyde. cis-3-Chloroallyl aldehyde + H2O <=> cis-3-Chloroacrylic acid + 2 H+ (R05238, EC 1.2.1.3). Catalysed by aldehyde dehydrogenase (NAD+): AWR26_13385.
  cis-3-Chloroallyl aldehyde <=> cis-3-Chloro-2-propene-1-ol. cis-3-Chloro-2-propene-1-ol + NAD+ <=> cis-3-Chloroallyl aldehyde + NADH + H+ (R05234, EC 1.1.1.1). Catalysed by S-(hydroxymethyl)glutathione dehydrogenase / alcohol dehydrogenase: AWR26_12230; acetaldehyde dehydrogenase / alcohol dehydrogenase: adhE; alcohol dehydrogenase, propanol-preferring: adhP; alcohol dehydrogenase: fucO.
  Chloroacetic acid <=> Chloroacetaldehyde. Chloroacetaldehyde + NAD+ + H2O <=> Chloroacetic acid + NADH + H+ (R05286, EC 1.2.1.3). Catalysed by aldehyde dehydrogenase (NAD+): AWR26_13385.
  cis-2-Chloro-4-carboxymethylenebut-2-en-1,4-olide <=> 2-Chloromaleylacetate. cis-2-Chloro-4-carboxymethylenebut-2-en-1,4-olide + H2O <=> 2-Chloromaleylacetate (R05511, EC 3.1.1.45). Catalysed by carboxymethylenebutenolidase: AWR26_24025.
  D-Galactarate <=> 5-Dehydro-4-deoxy-D-glucarate. D-Galactarate <=> 5-Dehydro-4-deoxy-D-glucarate + H2O (R05608, EC 4.2.1.42). Catalysed by galactarate dehydratase: garD (AWR26_02880); L-talarate/galactarate dehydratase: AWR26_12660.
  Reduced riboflavin <=> Riboflavin. Reduced riboflavin + NADP+ <=> Riboflavin + NADPH + H+ (R05707, EC 1.5.1.41). Catalysed by NAD(P)H-flavin reductase: fre.
  Cobalt-precorrin 3 <=> Cobalt-precorrin 4. Cobalt-precorrin 3 + S-Adenosyl-L-methionine <=> Cobalt-precorrin 4 + S-Adenosyl-L-homocysteine (R05809, EC 2.1.1.131). Catalysed by precorrin-3B C17-methyltransferase / cobalt-factor III methyltransferase: AWR26_09210.
  D-Sorbitol <=> Sorbitol 6-phosphate. Protein N(pi)-phospho-L-histidine + D-Sorbitol <=> Protein histidine + Sorbitol 6-phosphate (R05820, EC 2.7.1.198). Catalysed by glucitol/sorbitol PTS system EIIA component: srlB (AWR26_05460); glucitol/sorbitol PTS system EIIB component: AWR26_05465; glucitol/sorbitol PTS system EIIC component: srlA (AWR26_05470).
  Sorbitol 6-phosphate <=> D-Fructose 6-phosphate. Sorbitol 6-phosphate + NAD+ <=> D-Fructose 6-phosphate + NADH + H+ (R07133, EC 1.1.1.140). Catalysed by sorbitol-6-phosphate 2-dehydrogenase: srlD (AWR26_05455).
  L-Allothreonine <=> Glycine. L-Allothreonine <=> Glycine + Acetaldehyde (R06171, EC 4.1.2.48). Catalysed by threonine aldolase: ltaE.
  1-(1-Alkenyl)-sn-glycero-3-phosphoethanolamine <=> O-1-Alk-1-enyl-2-acyl-sn-glycero-3-phosphoethanolamine. O-1-Alk-1-enyl-2-acyl-sn-glycero-3-phosphoethanolamine + H2O <=> 1-(1-Alkenyl)-sn-glycero-3-phosphoethanolamine + Carboxylate (R07379, EC 3.1.1.4). Catalysed by phospholipase A1/A2: pldA.
  (R)-Lipoate <=> Lipoyl-AMP. ATP + (R)-Lipoate <=> Diphosphate + Lipoyl-AMP (R07770, EC 6.3.1.20). Catalysed by lipoate---protein ligase: lplA.
  4-Fluoromuconolactone <=> 2-Maleylacetate. 4-Fluoromuconolactone + H2O <=> 2-Maleylacetate + Hydrofluoric acid (R08121, EC 3.1.1.45). Catalysed by carboxymethylenebutenolidase: AWR26_24025.
  Reduced riboflavin <=> Riboflavin. Reduced riboflavin + NAD+ <=> Riboflavin + NADH + H+ (R09750, EC 1.5.1.41). Catalysed by NAD(P)H-flavin reductase: fre.
  Linamarin <=> Acetone cyanohydrin. Linamarin + H2O <=> Acetone cyanohydrin + beta-D-Glucose (R10040, EC 3.2.1.21). Catalysed by beta-glucosidase: bglX.
  Biotin sulfoxide <=> Biotin. Biotin sulfoxide + NADPH + H+ <=> Biotin + NADP+ + H2O (R10127, EC 1.-.-.-). Catalysed by biotin/methionine sulfoxide reductase: AWR26_00855, AWR26_01235.
  Propane-1,2-diol <=> Hydroxyacetone. Propane-1,2-diol + NAD+ <=> Hydroxyacetone + NADH + H+ (R10717, EC 1.1.1.6). Catalysed by glycerol dehydrogenase: AWR26_25580.
  L-Allothreonine <=> L-2-Amino-3-oxobutanoic acid. L-Allothreonine + NADP+ <=> L-2-Amino-3-oxobutanoic acid + NADPH + H+ (R10851, EC 1.1.1.381). Catalysed by 3-hydroxy acid dehydrogenase / malonic semialdehyde reductase: ydfG.
  (S)-2-Aminobutanoate <=> 2-Oxobutanoate. (S)-2-Aminobutanoate + 2-Oxoglutarate <=> 2-Oxobutanoate + L-Glutamate (R10991, EC 2.6.1.42). Catalysed by branched-chain amino acid aminotransferase: ilvE.
  (S)-2-Aminobutanoate <=> gamma-L-Glutamyl-L-2-aminobutyrate. ATP + L-Glutamate + (S)-2-Aminobutanoate <=> ADP + Orthophosphate + gamma-L-Glutamyl-L-2-aminobutyrate (R10993, EC 6.3.2.2). Catalysed by glutamate---cysteine ligase: gshA.
  gamma-L-Glutamyl-L-2-aminobutyrate <=> Ophthalmate. ATP + gamma-L-Glutamyl-L-2-aminobutyrate + Glycine <=> ADP + Orthophosphate + Ophthalmate (R10994, EC 6.3.2.3). Catalysed by glutathione synthase: gshB.
  (R)-Lipoate <=> Enzyme N6-(lipoyl)lysine. ATP + (R)-Lipoate + [Lipoyl-carrier protein]-L-lysine <=> Protein N6-(lipoyl)lysine + AMP + Diphosphate (R11143, EC 6.3.1.20). Catalysed by lipoate---protein ligase: lplA.
  Oxamate <=> Oxalate. Oxamate + H2O <=> Oxalate + Ammonia (R11617, EC 3.5.1.126). Catalysed by oxamate amidohydrolase: hpxW (AWR26_16030).
  H. pylori KDO2-lipid IVA <=> Stearoyl-KDO2-lipid IVA. Octadecanoyl-[acyl-carrier protein] + H. pylori KDO2-lipid IVA <=> Stearoyl-KDO2-lipid IVA + Acyl-carrier protein (R12193, EC 2.3.1.-). Catalysed by Kdo2-lipid IVA lauroyltransferase/acyltransferase: AWR26_15675.
  Acyl-[acyl-carrier protein] <=> Acyl phosphate. Acyl-[acyl-carrier protein] + Orthophosphate <=> Acyl phosphate + Acyl-carrier protein (R12240, EC 2.3.1.274). Catalysed by phosphate acyltransferase: plsX (AWR26_15490).
  (R)-Lipoate <=> Lipoylprotein. ATP + (R)-Lipoate + Glycine cleavage system H <=> Lipoylprotein + AMP + Diphosphate (R12433, EC 6.3.1.20). Catalysed by lipoate---protein ligase: lplA.
  Dihydrolipoate <=> Dihydrolipoyl-AMP. ATP + Dihydrolipoate <=> Dihydrolipoyl-AMP + Diphosphate (R12434). Catalysed by lipoate---protein ligase: lplA.
  Daidzin <=> Daidzein. Daidzin + H2O <=> Daidzein + beta-D-Glucose (R13051, EC 3.2.1.21). Catalysed by beta-glucosidase: bglX.
  D-Cysteate <=> Pyruvate. D-Cysteate + H2O <=> Pyruvate + HSO3- + Ammonia (R13759). Catalysed by L-cysteate sulfo-lyase: AWR26_22860.
  Acyl-[acyl-carrier protein] + Malonyl-[acyl-carrier protein] <=> 3-Oxoacyl-[acyl-carrier protein] + CO2 + Acyl-carrier protein (R02768, EC 2.3.1.179, 2.3.1.41). Catalysed by 3-oxoacyl-[acyl-carrier-protein] synthase I: AWR26_01360, fabB; 3-oxoacyl-[acyl-carrier-protein] synthase II: AWR26_01345, fabF, AWR26_20015.

## Other genes on the map
  cydX (AWR26_17545): cytochrome bd-I oxidase subunit CydX [K00424; EC 7.1.1.7]
  atpB (AWR26_24510): F0F1 ATP synthase subunit [K02108]
  atpF (AWR26_24520): F0F1 ATP synthase subunit [K02109]
  atpE (AWR26_24515): F0F1 ATP synthase subunit [K02110]
  atpA (AWR26_24530): F0F1 ATP synthase subunit alpha [K02111; EC 7.1.2.2, 7.2.2.1]
  atpD (AWR26_24540): F0F1 ATP synthase subunit beta [K02112; EC 7.1.2.2, 7.2.2.1]
  atpH (AWR26_24525): F0F1 ATP synthase subunit delta [K02113]
  atpC (AWR26_24545): F0F1 ATP synthase subunit epsilon [K02114]
  atpG (AWR26_24535): F0F1 ATP synthase subunit gamma [K02115]
  AWR26_19295: cytochrome o ubiquinol oxidase subunit III [K02299]
  AWR26_19300: cytochrome o ubiquinol oxidase subunit IV [K02300]
  nagB (AWR26_17730): glucosamine-6-phosphate deaminase [K02564; EC 3.5.99.6]
  rfaC (AWR26_00560): lipopolysaccharide heptosyltransferase RfaC [K02841; EC 2.4.99.23]
  rfaF (AWR26_00565): ADP-heptose--LPS heptosyltransferase RfaF [K02843; EC 2.4.99.24]
  AWR26_00530: glycosyltransferase family 4 protein [K02844; EC 2.4.1.-]
  rfaQ (AWR26_00535): putative lipopolysaccharide heptosyltransferase III [K02849; EC 2.4.99.25]
  AWR26_21055: peptidoglycan glycosyltransferase FtsI [K03587; EC 3.4.16.4]
  AWR26_23375: peptidoglycan synthase [K03587; EC 3.4.16.4]
  mtgA (AWR26_02540): monofunctional biosynthetic peptidoglycan transglycosylase [K03814; EC 2.4.99.28]
  AWR26_15395: NAD(P)/FAD-dependent oxidoreductase [K03885; EC 1.6.5.9]
  mrcB (AWR26_20770): bifunctional glycosyl transferase/transpeptidase [K05365; EC 2.4.99.28, 3.4.16.4]
  mrcA (AWR26_01780): peptidoglycan glycosyltransferase/peptidoglycan DD-transpeptidase MrcA [K05366; EC 2.4.99.28, 3.4.16.4]
  pbpC (AWR26_06790): peptidoglycan glycosyltransferase PbpC [K05367; EC 2.4.99.28]
  mrdA (AWR26_17890): peptidoglycan DD-transpeptidase MrdA [K05515; EC 3.4.16.4]
  dacD (AWR26_09145): serine-type D-Ala-D-Ala carboxypeptidase DacD [K07258; EC 3.4.16.4]
  dacC (AWR26_16810): serine-type D-Ala-D-Ala carboxypeptidase [K07258; EC 3.4.16.4]
  dacA (AWR26_17905): D-alanyl-D-alanine carboxypeptidase DacA [K07258; EC 3.4.16.4]
  dacB (AWR26_02665): serine-type D-Ala-D-Ala carboxypeptidase [K07259; EC 3.4.16.4, 3.4.21.-]
  AWR26_02785: SCP2 domain-containing protein [K24843]
  AWR26_22140: siderophore biosynthesis protein [K28704; EC 6.3.2.-]
  AWR26_22145: type III PLP-dependent enzyme [K28705; EC 4.1.1.-]
  AWR26_10685: fumarylacetoacetate hydrolase family protein [K29029; EC 5.3.2.2]
  lldD (AWR26_00645): FMN-dependent L-lactate dehydrogenase LldD [K29125; EC 1.1.5.15]
  AWR26_11355: alpha-hydroxy-acid oxidizing protein [K29125; EC 1.1.5.15]

## Modules complete in this genome
  Valine/isoleucine biosynthesis, pyruvate => valine / 2-oxobutanoate => isoleucine (M00019)
  Serine biosynthesis, glycerate-3P => serine (M00020)
  Cysteine biosynthesis, serine => cysteine (M00021)
  Shikimate pathway, phosphoenolpyruvate + erythrose-4P => chorismate (M00022)
  Tryptophan biosynthesis, chorismate => tryptophan (M00023)
  Phenylalanine biosynthesis, chorismate => phenylpyruvate => phenylalanine (M00024)
  Tyrosine biosynthesis, chorismate => HPP => tyrosine (M00025)
  Riboflavin biosynthesis, plants and bacteria, GTP => riboflavin/FMN/FAD (M00125)
  Tetrahydrofolate biosynthesis, GTP => THF (M00126)
  Fumarate reductase, prokaryotes (M00150)
  C10-C20 isoprenoid biosynthesis, bacteria (M00364)
  Histidine biosynthesis, PRPP => histidine (M00026)
  Ornithine biosynthesis, glutamate => ornithine (M00028)
  Thiamine biosynthesis, prokaryotes, AIR (+ DXP/tyrosine) => TMP/TPP (M00127)
  Pyrimidine degradation, uracil => beta-alanine, thymine => 3-aminoisobutanoate (M00046)
  De novo purine biosynthesis, PRPP + glutamine => IMP (M00048)
  Adenine ribonucleotide biosynthesis, IMP => ADP,ATP (M00049)
  Guanine ribonucleotide biosynthesis, IMP => GDP,GTP (M00050)
  De novo pyrimidine biosynthesis, glutamine (+ PRPP) => UMP (M00051)
  Pyrimidine ribonucleotide biosynthesis, UMP => UDP/UTP,CDP/CTP (M00052)
  Deoxyribonucleotide biosynthesis, ADP/GDP/CDP/UDP => dATP/dGTP/dCTP/dUTP (M00053)
  Methionine salvage pathway (M00034)
  beta-Oxidation, acyl-CoA synthesis (M00086)
  KDO2-lipid A biosynthesis, Raetz pathway, LpxL-LpxM type (M00060)
  Glucuronate degradation, glucuronate => pyruvate + glyceraldehyde-3P (M00061)
  CMP-KDO biosynthesis, ribulose-5P => CMP-KDO (M00063)
  ADP-LDmanHep biosynthesis, sedoheptulose-7P => ADP-LDmanHep (M00064)
  Cytochrome bd ubiquinol oxidase (M00153)
  Cysteine biosynthesis, homocysteine + serine => cysteine (M00338)
  Histidine degradation, histidine => N-formiminoglutamate => glutamate (M00045)
  NADH:quinone oxidoreductase, prokaryotes (M00144)
  Succinate dehydrogenase, prokaryotes (M00149)
  Citrate cycle, first carbon oxidation, oxaloacetate => 2-oxoglutarate (M00010)
  Citrate cycle, second carbon oxidation, 2-oxoglutarate => oxaloacetate (M00011)
  Glyoxylate cycle (M00012)
  Glycolysis, core module involving three-carbon compounds (M00002)
  Gluconeogenesis, oxaloacetate => fructose-6P (M00003)
  Pentose phosphate pathway (Pentose phosphate cycle) (M00004)
  PRPP biosynthesis, ribose-5P => PRPP (M00005)
  Pentose phosphate pathway, oxidative phase, glucose-6P => ribulose-5P (M00006)
  Glycolysis (Embden-Meyerhof pathway), glucose => pyruvate (M00001)
  NAD biosynthesis, aspartate => quinolinate => NAD (M00115)
  Menaquinone biosynthesis, chorismate (+ polyprenyl-PP) => menaquinol (M00116)
  Ubiquinone biosynthesis, prokaryotes, chorismate (+ polyprenyl-PP) => ubiquinol (M00117)
  Glutathione biosynthesis, glutamate => glutathione (M00118)
  Pantothenate biosynthesis, valine/L-aspartate => pantothenate (M00119)
  Pentose phosphate pathway, non-oxidative phase, fructose-6P => ribose-5P (M00007)
  Entner-Doudoroff pathway, glucose-6P => glyceraldehyde-3P + pyruvate (M00008)
  Citrate cycle (TCA cycle, Krebs cycle) (M00009)
  Proline biosynthesis, glutamate => proline (M00015)
  Lysine biosynthesis, succinyl-DAP pathway, aspartate => lysine (M00016)
  Methionine biosynthesis, aspartate => homoserine => methionine (M00017)
  Threonine biosynthesis, aspartate => homoserine => threonine (M00018)
  Coenzyme A biosynthesis, pantothenate => CoA (M00120)
  Heme biosynthesis, plants and bacteria, glutamate => heme (M00121)
  Cobalamin biosynthesis, cobyrinate a,c-diamide => cobalamin (M00122)
  Biotin biosynthesis, pimeloyl-ACP/CoA => biotin (M00123)
  Pyridoxal phosphate biosynthesis, erythrose-4P => pyridoxal-P (M00124)
  C5 isoprenoid biosynthesis, non-mevalonate pathway (M00096)
  Assimilatory sulfate reduction, sulfate => H2S (M00176)
  UDP-Glc biosynthesis, Glc => UDP-Glc (M00549)
  Glycine cleavage system (M00621)
  Galactose degradation, Leloir pathway, galactose => alpha-D-glucose-1P (M00632)
  Und-P-alpha-L-Ara4N biosynthesis, UDP-Glc => UDP-L-Ara4FN => Und-P-alpha-L-Ara4N (M00761)
  Cytochrome o ubiquinol oxidase (M00417)
  UDP-Gal biosynthesis, Gal => UDP-Gal (M00554)
  Dissimilatory nitrate reduction, nitrate => ammonia (M00530)
  Trehalose biosynthesis, D-glucose-1P => trehalose (M00565)
  Isoleucine biosynthesis, threonine => 2-oxobutanoate => isoleucine (M00570)
  Pimeloyl-ACP biosynthesis, BioC-BioH pathway, malonyl-ACP => pimeloyl-ACP (M00572)
  Galacturonate degradation, bacteria, galacturonate => pyruvate + glyceraldehyde-3P (M00631)
  F-type ATPase, prokaryotes and chloroplasts (M00157)
  Phosphate acetyltransferase-acetate kinase pathway, acetyl-CoA => acetate (M00579)
  Leucine biosynthesis, 2-oxoisovalerate => 2-oxoisocaproate (M00432)
  Fatty acid biosynthesis, initiation (M00082)
  Fatty acid biosynthesis, elongation (M00083)
  CAM (Crassulacean acid metabolism), dark (M00168)
  Pyruvate oxidation, pyruvate => acetyl-CoA (M00307)
  beta-Oxidation (M00087)
  Phosphatidylethanolamine (PE) biosynthesis, PA => PS => PE (M00093)
  Nitrogen fixation, nitrogen => ammonia (M00175)
  Arginine biosynthesis, ornithine => arginine (M00844)
  Siroheme biosynthesis, glutamyl-tRNA => siroheme (M00846)
  Glycogen degradation, glycogen => glucose-6P (M00855)
  dTDP-L-Rha biosynthesis, Glc-1P => dTDP-L-Rha (M00793)
  Glycogen biosynthesis, glucose-1P => glycogen/starch (M00854)
  Arginine succinyltransferase pathway, arginine => glutamate (M00879)
  Lipoic acid biosynthesis, plants and bacteria, octanoyl-ACP => dihydrolipoyl-E2/H (M00881)
  Molybdenum cofactor biosynthesis, GTP => molybdenum cofactor (M00880)
  Pyrimidine deoxyribonucleotide biosynthesis, UDP => dTTP (M00938)
  Pyrimidine degradation, uracil => 3-hydroxypropanoate (M00939)
  Proline degradation, proline => glutamate (M00970)
  UDP-GlcNAc biosynthesis, prokaryotes, Fru-6P => UDP-GlcNAc (M00909)
  Thiamine salvage pathway, HMP/HET => TMP (M00899)
  Ubiquinone biosynthesis, O2-independent, prokaryotes, chorismate (+ polyprenyl-PP) => ubiquinol (M00989)
  UDP-MurNAc biosynthesis, Fru-6P => UDP-MurNAc (M00995)
  GDP-L-Fuc biosynthesis, GDP-Man => GDP-L-Fuc (M01016)
  PreQ1 biosynthesis, GTP => 7-Aminomethyl-7-deazaguanine (M00988)
  UDP-GlcA/GalA biosynthesis, UDP-Glc => UDP-GlcA => UDP-GalA (M00999)
  UDP-ManNAcA biosynthesis, UDP-GlcNAc => UDP-ManNAcA (M01014)
  dTDP-D-Fuc4NAc biosynthesis, Glc-1P => dTDP-D-Fuc4NAc (M01025)
  GDP-Man biosynthesis, Fru-6P => GDP-Man (M01000)
